A KEGG organism pathway
Organism: Cyanobacterium aponinum (Prokaryotes > Bacteria > Cyanobacteriota > Cyanobacterium) (part 1 of 3)
Derived from the reference map by orthology, which does not show that the pathway is active here.

Reaction sequence 1 (genes listed for only part of it)
(1) Geranylgeranyl diphosphate <=> Prephytoene diphosphate. 2 Geranylgeranyl diphosphate <=> Diphosphate + Prephytoene diphosphate (R02065, EC 2.5.1.32). Catalysed by 15-cis-phytoene synthase: Cyan10605_0873.
(2) Prephytoene diphosphate <=> 15-cis-Phytoene. Prephytoene diphosphate <=> Diphosphate + 15-cis-Phytoene (R04218, EC 2.5.1.32). Catalysed by 15-cis-phytoene synthase: Cyan10605_0873.
(3) 15-cis-Phytoene <=> 15,9'-dicis-Phytofluene. 15-cis-Phytoene + Plastoquinone <=> 15,9'-dicis-Phytofluene + Plastoquinol (R09653, EC 1.3.5.5). Catalysed by 15-cis-phytoene desaturase: Cyan10605_0874.
(4) 15,9'-dicis-Phytofluene <=> 9,15,9'-tricis-zeta-Carotene. 15,9'-dicis-Phytofluene + Plastoquinone <=> 9,15,9'-tricis-zeta-Carotene + Plastoquinol (R09654, EC 1.3.5.5). Catalysed by 15-cis-phytoene desaturase: Cyan10605_0874.
(5) 9,15,9'-tricis-zeta-Carotene <=> 9,9'-dicis-zeta-Carotene (R09655, EC 5.2.1.12). Catalysed by zeta-carotene isomerase: Cyan10605_0836.
(6) 9,9'-dicis-zeta-Carotene <=> 7,9,9'-tricis-Neurosporene. 9,9'-dicis-zeta-Carotene + Quinone <=> 7,9,9'-tricis-Neurosporene + Hydroquinone (R09656, EC 1.3.5.6). Catalysed by zeta-carotene desaturase: Cyan10605_2265.
(7) 7,9,9'-tricis-Neurosporene <=> 7,9,7',9'-tetracis-Lycopene. 7,9,9'-tricis-Neurosporene + Quinone <=> 7,9,7',9'-tetracis-Lycopene + Hydroquinone (R09658, EC 1.3.5.6). Catalysed by zeta-carotene desaturase: Cyan10605_2265.
(8) 7,9,7',9'-tetracis-Lycopene <=> Lycopene (R07512, EC 5.2.1.13). Catalysed by prolycopene isomerase: Cyan10605_1127.
(9) From the product of step 2: 15-cis-Phytoene <=> all-trans-Phytofluene. Reaction R09692. No gene is listed for this step.
(10) all-trans-Phytofluene <=> all-trans-zeta-Carotene. all-trans-Phytofluene + Acceptor <=> all-trans-zeta-Carotene + Reduced acceptor (R04787, EC 1.3.5.5). Catalysed by 15-cis-phytoene desaturase: Cyan10605_0874.
(11) all-trans-zeta-Carotene <=> all-trans-Neurosporene. all-trans-zeta-Carotene + Reduced acceptor + Oxygen <=> all-trans-Neurosporene + 2 H2O + Acceptor (R04798, EC 1.3.5.6). Catalysed by zeta-carotene desaturase: Cyan10605_2265.
(12) all-trans-Neurosporene <=> Lycopene. all-trans-Neurosporene + Reduced acceptor + Oxygen <=> Lycopene + Acceptor + 2 H2O (R04800, EC 1.3.5.6). Catalysed by zeta-carotene desaturase: Cyan10605_2265.

Reaction sequence 2
(1) Pyruvate <=> (S)-2-Acetolactate. (S)-2-Acetolactate + CO2 <=> 2 Pyruvate (R00226, EC 2.2.1.6). Catalysed by acetolactate synthase I/II/III large subunit: Cyan10605_0112, Cyan10605_2767; acetolactate synthase I/III small subunit: Cyan10605_1289.
(2) (S)-2-Acetolactate <=> 3-Hydroxy-3-methyl-2-oxobutanoic acid (R05071, EC 1.1.1.86). Catalysed by ketol-acid reductoisomerase: Cyan10605_3187.
(3) 3-Hydroxy-3-methyl-2-oxobutanoic acid <=> (R)-2,3-Dihydroxy-3-methylbutanoate. (R)-2,3-Dihydroxy-3-methylbutanoate + NADP+ <=> 3-Hydroxy-3-methyl-2-oxobutanoic acid + NADPH + H+ (R04440, EC 1.1.1.86). Catalysed by ketol-acid reductoisomerase: Cyan10605_3187.
  Alternative to steps 2-3: (S)-2-Acetolactate => (R)-2,3-Dihydroxy-3-methylbutanoate. (R)-2,3-Dihydroxy-3-methylbutanoate + NADP+ <=> (S)-2-Acetolactate + NADPH + H+ (R04439, EC 1.1.1.86). Catalysed by ketol-acid reductoisomerase: Cyan10605_3187.
(4) (R)-2,3-Dihydroxy-3-methylbutanoate <=> 3-Methyl-2-oxobutanoic acid. (R)-2,3-Dihydroxy-3-methylbutanoate <=> 3-Methyl-2-oxobutanoic acid + H2O (R04441, EC 4.2.1.9). Catalysed by dihydroxy-acid dehydratase: Cyan10605_2961.
(5) 3-Methyl-2-oxobutanoic acid <=> L-Valine. L-Valine + 2-Oxoglutarate <=> 3-Methyl-2-oxobutanoic acid + L-Glutamate (R01214, EC 2.6.1.42). Catalysed by branched-chain amino acid aminotransferase: Cyan10605_1258.
(6) New starting compound: 2-Oxobutanoate <=> (S)-2-Aceto-2-hydroxybutanoate. Pyruvate + 2-Oxobutanoate <=> (S)-2-Aceto-2-hydroxybutanoate + CO2 (R08648, EC 2.2.1.6). Catalysed by acetolactate synthase I/II/III large subunit: Cyan10605_0112, Cyan10605_2767; acetolactate synthase I/III small subunit: Cyan10605_1289.
(7) (S)-2-Aceto-2-hydroxybutanoate <=> (R)-3-Hydroxy-3-methyl-2-oxopentanoate (R05069, EC 1.1.1.86). Catalysed by ketol-acid reductoisomerase: Cyan10605_3187.
(8) (R)-3-Hydroxy-3-methyl-2-oxopentanoate <=> (R)-2,3-Dihydroxy-3-methylpentanoate. (R)-2,3-Dihydroxy-3-methylpentanoate + NADP+ <=> (R)-3-Hydroxy-3-methyl-2-oxopentanoate + NADPH + H+ (R05068, EC 1.1.1.86). Catalysed by ketol-acid reductoisomerase: Cyan10605_3187.
(9) (R)-2,3-Dihydroxy-3-methylpentanoate <=> (S)-3-Methyl-2-oxopentanoic acid. (R)-2,3-Dihydroxy-3-methylpentanoate <=> (S)-3-Methyl-2-oxopentanoic acid + H2O (R05070, EC 4.2.1.9). Catalysed by dihydroxy-acid dehydratase: Cyan10605_2961.
(10) (S)-3-Methyl-2-oxopentanoic acid <=> L-Isoleucine. L-Isoleucine + 2-Oxoglutarate <=> (S)-3-Methyl-2-oxopentanoic acid + L-Glutamate (R02199, EC 2.6.1.42). Catalysed by branched-chain amino acid aminotransferase: Cyan10605_1258.

Reaction sequence 3
(1) L-Glutamate <=> L-Glutamyl-tRNA(Glu). tRNA(Glu) + L-Glutamate + ATP <=> L-Glutamyl-tRNA(Glu) + Diphosphate + AMP (R05578, EC 6.1.1.17). Catalysed by glutamyl-tRNA synthetase: Cyan10605_0301.
(2) L-Glutamyl-tRNA(Glu) <=> (S)-4-Amino-5-oxopentanoate. L-Glutamyl-tRNA(Glu) + NADPH + H+ <=> (S)-4-Amino-5-oxopentanoate + tRNA(Glu) + NADP+ (R04109, EC 1.2.1.70). Catalysed by glutamyl-tRNA reductase: Cyan10605_0883.
(3) (S)-4-Amino-5-oxopentanoate <=> 5-Aminolevulinate. 5-Aminolevulinate <=> (S)-4-Amino-5-oxopentanoate (R02272, EC 5.4.3.8). Catalysed by glutamate-1-semialdehyde 2,1-aminomutase: Cyan10605_0141.
(4) 5-Aminolevulinate <=> Porphobilinogen. 2 5-Aminolevulinate <=> Porphobilinogen + 2 H2O (R00036, EC 4.2.1.24). Catalysed by porphobilinogen synthase: Cyan10605_0252, Cyan10605_3339.
(5) Porphobilinogen <=> Hydroxymethylbilane. 4 Porphobilinogen + H2O <=> Hydroxymethylbilane + 4 Ammonia (R00084, EC 2.5.1.61). Catalysed by hydroxymethylbilane synthase: Cyan10605_0298.
(6) Hydroxymethylbilane <=> Uroporphyrinogen III. Hydroxymethylbilane <=> Uroporphyrinogen III + H2O (R03165, EC 4.2.1.75). Catalysed by uroporphyrinogen-III synthase: Cyan10605_0467.
(7) Uroporphyrinogen III <=> Coproporphyrinogen III. Uroporphyrinogen III <=> Coproporphyrinogen III + 4 CO2 (R03197, EC 4.1.1.37). Catalysed by uroporphyrinogen decarboxylase: Cyan10605_1971.
(8) Coproporphyrinogen III <=> Protoporphyrinogen IX. Coproporphyrinogen III + Oxygen <=> Protoporphyrinogen IX + 2 CO2 + 2 H2O (R03220, EC 1.3.3.3). Catalysed by coproporphyrinogen III oxidase: Cyan10605_1423, Cyan10605_2398.
(9) Protoporphyrinogen IX => Protoporphyrin. Protoporphyrinogen IX + 3 Acceptor <=> Protoporphyrin + 3 Reduced acceptor (R12605, EC 1.3.99.-). Catalysed by protoporphyrinogen IX oxidase: Cyan10605_0595.
(10) Protoporphyrin <=> Heme. Protoporphyrin + Fe2+ <=> Heme + 2 H+ (R00310, EC 4.98.1.1). Catalysed by protoporphyrin/coproporphyrin ferrochelatase: Cyan10605_0747, Cyan10605_1626.

Reaction sequence 4
(1) D-Glyceraldehyde 3-phosphate + Pyruvate <=> 1-Deoxy-D-xylulose 5-phosphate. Pyruvate + D-Glyceraldehyde 3-phosphate <=> 1-Deoxy-D-xylulose 5-phosphate + CO2 (R05636, EC 2.2.1.7). Catalysed by 1-deoxy-D-xylulose-5-phosphate synthase: Cyan10605_0071.
(2) 1-Deoxy-D-xylulose 5-phosphate <=> 2-C-Methyl-D-erythritol 4-phosphate. 2-C-Methyl-D-erythritol 4-phosphate + NADP+ <=> 1-Deoxy-D-xylulose 5-phosphate + NADPH + H+ (R05688, EC 1.1.1.267). Catalysed by 1-deoxy-D-xylulose-5-phosphate reductoisomerase: Cyan10605_0750.
(3) 2-C-Methyl-D-erythritol 4-phosphate <=> 4-(Cytidine 5'-diphospho)-2-C-methyl-D-erythritol. 2-C-Methyl-D-erythritol 4-phosphate + CTP <=> 4-(Cytidine 5'-diphospho)-2-C-methyl-D-erythritol + Diphosphate (R05633, EC 2.7.7.60). Catalysed by 2-C-methyl-D-erythritol 4-phosphate cytidylyltransferase: Cyan10605_1462.
(4) 4-(Cytidine 5'-diphospho)-2-C-methyl-D-erythritol <=> 2-Phospho-4-(cytidine 5'-diphospho)-2-C-methyl-D-erythritol. 4-(Cytidine 5'-diphospho)-2-C-methyl-D-erythritol + ATP <=> 2-Phospho-4-(cytidine 5'-diphospho)-2-C-methyl-D-erythritol + ADP (R05634, EC 2.7.1.148). Catalysed by 4-diphosphocytidyl-2-C-methyl-D-erythritol kinase: Cyan10605_0847.
(5) 2-Phospho-4-(cytidine 5'-diphospho)-2-C-methyl-D-erythritol <=> 2-C-Methyl-D-erythritol 2,4-cyclodiphosphate. 2-Phospho-4-(cytidine 5'-diphospho)-2-C-methyl-D-erythritol <=> 2-C-Methyl-D-erythritol 2,4-cyclodiphosphate + CMP (R05637, EC 4.6.1.12). Catalysed by 2-C-methyl-D-erythritol 2,4-cyclodiphosphate synthase: Cyan10605_0087.
(6) 2-C-Methyl-D-erythritol 2,4-cyclodiphosphate <=> 1-Hydroxy-2-methyl-2-butenyl 4-diphosphate. 2-C-Methyl-D-erythritol 2,4-cyclodiphosphate + 2 Reduced ferredoxin <=> 1-Hydroxy-2-methyl-2-butenyl 4-diphosphate + H2O + 2 Oxidized ferredoxin (R08689, EC 1.17.7.1). Catalysed by (E)-4-hydroxy-3-methylbut-2-enyl-diphosphate synthase: Cyan10605_1795. Alternatively: 1-Hydroxy-2-methyl-2-butenyl 4-diphosphate + H2O + Oxidized flavodoxin <=> 2-C-Methyl-D-erythritol 2,4-cyclodiphosphate + Reduced flavodoxin (R10859, EC 1.17.7.3). Catalysed by (E)-4-hydroxy-3-methylbut-2-enyl-diphosphate synthase: Cyan10605_1795.
(7) 1-Hydroxy-2-methyl-2-butenyl 4-diphosphate <=> Isopentenyl diphosphate. 1-Hydroxy-2-methyl-2-butenyl 4-diphosphate + 2 Reduced ferredoxin + 2 H+ <=> Isopentenyl diphosphate + 2 Oxidized ferredoxin + H2O (R05884, EC 1.17.7.4). Catalysed by 4-hydroxy-3-methylbut-2-en-1-yl diphosphate reductase: Cyan10605_2632.
(8) Isopentenyl diphosphate <=> Dimethylallyl diphosphate (R01123, EC 5.3.3.2). Catalysed by isopentenyl-diphosphate Delta-isomerase: Cyan10605_0332.

Reaction sequence 5
(1) L-Aspartate <=> 4-Phospho-L-aspartate. ATP + L-Aspartate <=> ADP + 4-Phospho-L-aspartate (R00480, EC 2.7.2.4). Catalysed by aspartate kinase: Cyan10605_2110.
(2) 4-Phospho-L-aspartate <=> L-Aspartate 4-semialdehyde. L-Aspartate 4-semialdehyde + Orthophosphate + NADP+ <=> 4-Phospho-L-aspartate + NADPH + H+ (R02291, EC 1.2.1.11). Catalysed by aspartate-semialdehyde dehydrogenase: Cyan10605_0019.
(3) L-Aspartate 4-semialdehyde <=> (2S,4S)-4-Hydroxy-2,3,4,5-tetrahydrodipicolinate. L-Aspartate 4-semialdehyde + Pyruvate <=> (2S,4S)-4-Hydroxy-2,3,4,5-tetrahydrodipicolinate + H2O (R10147, EC 4.3.3.7). Catalysed by 4-hydroxy-tetrahydrodipicolinate synthase: Cyan10605_0020.
(4) (2S,4S)-4-Hydroxy-2,3,4,5-tetrahydrodipicolinate <=> 2,3,4,5-Tetrahydrodipicolinate. 2,3,4,5-Tetrahydrodipicolinate + NAD+ + H2O <=> (2S,4S)-4-Hydroxy-2,3,4,5-tetrahydrodipicolinate + NADH + H+ (R04198, EC 1.17.1.8). Catalysed by 4-hydroxy-tetrahydrodipicolinate reductase: Cyan10605_3435. Alternatively: 2,3,4,5-Tetrahydrodipicolinate + NADP+ + H2O <=> (2S,4S)-4-Hydroxy-2,3,4,5-tetrahydrodipicolinate + NADPH + H+ (R04199, EC 1.17.1.8). Catalysed by 4-hydroxy-tetrahydrodipicolinate reductase: Cyan10605_3435.
(5) 2,3,4,5-Tetrahydrodipicolinate <=> LL-2,6-Diaminoheptanedioate. LL-2,6-Diaminoheptanedioate + 2-Oxoglutarate <=> 2,3,4,5-Tetrahydrodipicolinate + L-Glutamate + H2O (R07613, EC 2.6.1.83). Catalysed by LL-diaminopimelate aminotransferase: Cyan10605_0344, Cyan10605_2106.
(6) LL-2,6-Diaminoheptanedioate <=> meso-2,6-Diaminoheptanedioate (R02735, EC 5.1.1.7). Catalysed by diaminopimelate epimerase: Cyan10605_0557.
(7) meso-2,6-Diaminoheptanedioate <=> L-Lysine. meso-2,6-Diaminoheptanedioate <=> L-Lysine + CO2 (R00451, EC 4.1.1.20). Catalysed by diaminopimelate decarboxylase: Cyan10605_2509.

Reaction sequence 6
(1) Chorismate <=> Anthranilate. Chorismate + Ammonia <=> Anthranilate + Pyruvate + H2O (R00985, EC 4.1.3.27). Catalysed by anthranilate synthase component I: Cyan10605_1940; anthranilate synthase component II: Cyan10605_0971. Alternatively: Chorismate + L-Glutamine <=> Anthranilate + Pyruvate + L-Glutamate (R00986, EC 4.1.3.27). Catalysed by anthranilate synthase component I: Cyan10605_1940; anthranilate synthase component II: Cyan10605_0971.
(2) Anthranilate <=> N-(5-Phospho-D-ribosyl)anthranilate. N-(5-Phospho-D-ribosyl)anthranilate + Diphosphate <=> Anthranilate + 5-Phospho-alpha-D-ribose 1-diphosphate (R01073, EC 2.4.2.18). Catalysed by anthranilate phosphoribosyltransferase: Cyan10605_1304.
(3) N-(5-Phospho-D-ribosyl)anthranilate <=> 1-(2-Carboxyphenylamino)-1-deoxy-D-ribulose 5-phosphate (R03509, EC 5.3.1.24). Catalysed by phosphoribosylanthranilate isomerase: Cyan10605_0793.
(4) 1-(2-Carboxyphenylamino)-1-deoxy-D-ribulose 5-phosphate <=> Indoleglycerol phosphate. 1-(2-Carboxyphenylamino)-1-deoxy-D-ribulose 5-phosphate <=> Indoleglycerol phosphate + CO2 + H2O (R03508, EC 4.1.1.48). Catalysed by indole-3-glycerol phosphate synthase: Cyan10605_1679.
(5) Indoleglycerol phosphate <=> L-Tryptophan. L-Serine + Indoleglycerol phosphate <=> L-Tryptophan + D-Glyceraldehyde 3-phosphate + H2O (R02722, EC 4.2.1.20). Catalysed by tryptophan synthase alpha chain: Cyan10605_2083; tryptophan synthase beta chain: Cyan10605_2813.

Reaction sequence 7
(1) L-Aspartate <=> 4-Phospho-L-aspartate. Reaction R00480 (Cyan10605_2110), as in step 1 of reaction sequence 5.
(2) 4-Phospho-L-aspartate <=> L-Aspartate 4-semialdehyde. Reaction R02291 (Cyan10605_0019), as in step 2 of reaction sequence 5.
(3) L-Aspartate 4-semialdehyde <=> L-Homoserine. L-Homoserine + NAD+ <=> L-Aspartate 4-semialdehyde + NADH + H+ (R01773, EC 1.1.1.3). Catalysed by homoserine dehydrogenase: Cyan10605_1393. Alternatively: L-Homoserine + NADP+ <=> L-Aspartate 4-semialdehyde + NADPH + H+ (R01775, EC 1.1.1.3). Catalysed by homoserine dehydrogenase: Cyan10605_1393.
(4) L-Homoserine <=> O-Phospho-L-homoserine. ATP + L-Homoserine <=> ADP + O-Phospho-L-homoserine (R01771, EC 2.7.1.39). Catalysed by homoserine kinase: Cyan10605_2291.
(5) O-Phospho-L-homoserine <=> L-Threonine. O-Phospho-L-homoserine + H2O <=> L-Threonine + Orthophosphate (R01466, EC 4.2.3.1). Catalysed by threonine synthase: Cyan10605_2210, Cyan10605_2865.

Reaction sequence 8
(1) Ammonia <=> L-Glutamine. ATP + L-Glutamate + Ammonia <=> ADP + Orthophosphate + L-Glutamine (R00253, EC 6.3.1.2). Catalysed by glutamine synthetase: Cyan10605_1849, Cyan10605_2505.
(2) L-Glutamine <=> Carbamoyl phosphate. 2 ATP + L-Glutamine + HCO3- + H2O <=> 2 ADP + Orthophosphate + L-Glutamate + Carbamoyl phosphate (R00575, EC 6.3.5.5). Catalysed by carbamoyl-phosphate synthase large subunit: Cyan10605_0080; carbamoyl-phosphate synthase small subunit: Cyan10605_0981.
(3) Carbamoyl phosphate <=> L-Citrulline. Carbamoyl phosphate + L-Ornithine <=> Orthophosphate + L-Citrulline (R01398, EC 2.1.3.3). Catalysed by ornithine carbamoyltransferase: Cyan10605_1131.
(4) L-Citrulline <=> N-(L-Arginino)succinate. ATP + L-Citrulline + L-Aspartate <=> AMP + Diphosphate + N-(L-Arginino)succinate (R01954, EC 6.3.4.5). Catalysed by argininosuccinate synthase: Cyan10605_2152.
(5) N-(L-Arginino)succinate <=> L-Arginine. N-(L-Arginino)succinate <=> Fumarate + L-Arginine (R01086, EC 4.3.2.1). Catalysed by argininosuccinate lyase: Cyan10605_0269.
(6) L-Arginine <=> CO2 + Ammonia. L-Arginine + 2 H2O <=> L-Ornithine + CO2 + 2 Ammonia (R13308, EC 3.5.3.27). Catalysed by arginine dihydrolase / ornithine cyclodeaminase: Cyan10605_0853.

Reaction sequence 9
(1) 3-Methyl-2-oxobutanoic acid + Acetyl-CoA <=> alpha-Isopropylmalate. alpha-Isopropylmalate + CoA <=> Acetyl-CoA + 3-Methyl-2-oxobutanoic acid + H2O (R01213, EC 2.3.3.13). Catalysed by 2-isopropylmalate synthase: Cyan10605_1678, Cyan10605_2635.
(2) alpha-Isopropylmalate <=> (2R,3S)-3-Isopropylmalate. alpha-Isopropylmalate <=> 2-Isopropylmaleate + H2O (R03968, EC 4.2.1.33). Catalysed by 3-isopropylmalate/(R)-2-methylmalate dehydratase large subunit: Cyan10605_2935; 3-isopropylmalate/(R)-2-methylmalate dehydratase small subunit: Cyan10605_2263. Then: (2R,3S)-3-Isopropylmalate <=> 2-Isopropylmaleate + H2O (R04001, EC 4.2.1.33). Catalysed by 3-isopropylmalate/(R)-2-methylmalate dehydratase large subunit: Cyan10605_2935; 3-isopropylmalate/(R)-2-methylmalate dehydratase small subunit: Cyan10605_2263.
(3) (2R,3S)-3-Isopropylmalate => 4-Methyl-2-oxopentanoate. (2R,3S)-3-Isopropylmalate + NAD+ <=> (2S)-2-Isopropyl-3-oxosuccinate + NADH + H+ (R04426, EC 1.1.1.85). Catalysed by 3-isopropylmalate dehydrogenase: Cyan10605_2610. Then: 4-Methyl-2-oxopentanoate + CO2 <=> (2S)-2-Isopropyl-3-oxosuccinate (R01652). Non-enzymatic.

Reaction sequence 10
(1) D-Glucose 1-phosphate <=> dTDP-glucose. dTTP + D-Glucose 1-phosphate <=> Diphosphate + dTDP-glucose (R02328, EC 2.7.7.24). Catalysed by glucose-1-phosphate thymidylyltransferase: Cyan10605_1786.
(2) dTDP-glucose <=> dTDP-4-oxo-6-deoxy-D-glucose. dTDP-glucose <=> dTDP-4-oxo-6-deoxy-D-glucose + H2O (R06513, EC 4.2.1.46). Catalysed by dTDP-glucose 4,6-dehydratase: Cyan10605_3290.
(3) dTDP-4-oxo-6-deoxy-D-glucose <=> dTDP-4-dehydro-beta-L-rhamnose (R06514, EC 5.1.3.13). Catalysed by dTDP-4-dehydrorhamnose 3,5-epimerase: Cyan10605_1793.
(4) dTDP-4-dehydro-beta-L-rhamnose <=> dTDP-L-rhamnose. dTDP-L-rhamnose + NADP+ <=> dTDP-4-dehydro-beta-L-rhamnose + NADPH + H+ (R02777, EC 1.1.1.133). Catalysed by dTDP-4-dehydrorhamnose reductase: Cyan10605_0955.

Reaction sequence 11
(1) Lycopene <=> gamma-Carotene (R05341, EC 5.5.1.19). Catalysed by lycopene cyclase CruA: Cyan10605_1231; lycopene cyclase CruP: Cyan10605_2641.
(2) gamma-Carotene <=> beta-Carotene (R03824, EC 5.5.1.19). Catalysed by lycopene cyclase CruA: Cyan10605_1231; lycopene cyclase CruP: Cyan10605_2641.
(3) beta-Carotene <=> beta-Cryptoxanthin. beta-Carotene + 2 Reduced ferredoxin + H+ + Oxygen <=> beta-Cryptoxanthin + 2 Oxidized ferredoxin + H2O (R07558, EC 1.14.13.-). Catalysed by beta-carotene hydroxylase: Cyan10605_0193.
(4) beta-Cryptoxanthin <=> Zeaxanthin. beta-Cryptoxanthin + 2 Reduced ferredoxin + H+ + Oxygen <=> Zeaxanthin + 2 Oxidized ferredoxin + H2O (R07559, EC 1.14.13.-). Catalysed by beta-carotene hydroxylase: Cyan10605_0193.

Reaction sequence 12
(1) Dimethylallyl diphosphate + Isopentenyl diphosphate <=> Geranyl diphosphate. Dimethylallyl diphosphate + Isopentenyl diphosphate <=> Diphosphate + Geranyl diphosphate (R01658, EC 2.5.1.1). Catalysed by geranylgeranyl diphosphate synthase, type II: Cyan10605_1312.
(2) Geranyl diphosphate + Isopentenyl diphosphate <=> trans,trans-Farnesyl diphosphate. Geranyl diphosphate + Isopentenyl diphosphate <=> Diphosphate + trans,trans-Farnesyl diphosphate (R02003, EC 2.5.1.10). Catalysed by geranylgeranyl diphosphate synthase, type II: Cyan10605_1312.
(3) trans,trans-Farnesyl diphosphate + Isopentenyl diphosphate <=> Geranylgeranyl diphosphate. trans,trans-Farnesyl diphosphate + Isopentenyl diphosphate <=> Diphosphate + Geranylgeranyl diphosphate (R02061, EC 2.5.1.29). Catalysed by geranylgeranyl diphosphate synthase, type II: Cyan10605_1312.

Reaction sequence 13
(1) L-Serine <=> O-Acetyl-L-serine. L-Serine + Acetyl-CoA <=> O-Acetyl-L-serine + CoA (R00586, EC 2.3.1.30). Catalysed by serine O-acetyltransferase: Cyan10605_0166, Cyan10605_3069.
(2) O-Acetyl-L-serine + Hydrogen sulfide <=> L-Cysteine. O-Acetyl-L-serine + Hydrogen sulfide <=> L-Cysteine + Acetate (R00897, EC 2.5.1.47). Catalysed by cysteine synthase: Cyan10605_1534, Cyan10605_2919.

Reaction sequence 14 (genes listed for only part of it)
(1) 5-Phospho-alpha-D-ribose 1-diphosphate <=> 1-(5-Phospho-D-ribosyl)-ATP. 1-(5-Phospho-D-ribosyl)-ATP + Diphosphate <=> ATP + 5-Phospho-alpha-D-ribose 1-diphosphate (R01071, EC 2.4.2.17). Catalysed by ATP phosphoribosyltransferase: Cyan10605_0561; ATP phosphoribosyltransferase regulatory subunit: Cyan10605_0264.
(2) 1-(5-Phospho-D-ribosyl)-ATP <=> Phosphoribosyl-AMP. 1-(5-Phospho-D-ribosyl)-ATP + H2O <=> Phosphoribosyl-AMP + Diphosphate (R04035, EC 3.6.1.31). Catalysed by phosphoribosyl-AMP cyclohydrolase / phosphoribosyl-ATP pyrophosphohydrolase: Cyan10605_1789.
(3) Phosphoribosyl-AMP <=> 5-(5-Phospho-D-ribosylaminoformimino)-1-(5-phosphoribosyl)-imidazole-4-carboxamide. Phosphoribosyl-AMP + H2O <=> 5-(5-Phospho-D-ribosylaminoformimino)-1-(5-phosphoribosyl)-imidazole-4-carboxamide (R04037, EC 3.5.4.19). Catalysed by phosphoribosyl-AMP cyclohydrolase / phosphoribosyl-ATP pyrophosphohydrolase: Cyan10605_1789.
(4) 5-(5-Phospho-D-ribosylaminoformimino)-1-(5-phosphoribosyl)-imidazole-4-carboxamide <=> N-(5'-Phospho-D-1'-ribulosylformimino)-5-amino-1-(5''-phospho-D-ribosyl)-4-imidazolecarboxamide (R04640, EC 5.3.1.16). Catalysed by phosphoribosylformimino-5-aminoimidazole carboxamide ribotide isomerase: Cyan10605_0175.
(5) N-(5'-Phospho-D-1'-ribulosylformimino)-5-amino-1-(5''-phospho-D-ribosyl)-4-imidazolecarboxamide <=> D-erythro-1-(Imidazol-4-yl)glycerol 3-phosphate. N-(5'-Phospho-D-1'-ribulosylformimino)-5-amino-1-(5''-phospho-D-ribosyl)-4-imidazolecarboxamide + L-Glutamine <=> D-erythro-1-(Imidazol-4-yl)glycerol 3-phosphate + 1-(5'-Phosphoribosyl)-5-amino-4-imidazolecarboxamide + L-Glutamate (R04558, EC 4.3.2.10). Catalysed by imidazole glycerol-phosphate synthase subunit HisF: Cyan10605_2966; imidazole glycerol-phosphate synthase subunit HisH: Cyan10605_2451.
(6) D-erythro-1-(Imidazol-4-yl)glycerol 3-phosphate <=> 3-(Imidazol-4-yl)-2-oxopropyl phosphate. D-erythro-1-(Imidazol-4-yl)glycerol 3-phosphate <=> 3-(Imidazol-4-yl)-2-oxopropyl phosphate + H2O (R03457, EC 4.2.1.19). Catalysed by imidazoleglycerol-phosphate dehydratase: Cyan10605_0048.
(7) 3-(Imidazol-4-yl)-2-oxopropyl phosphate <=> L-Histidinol phosphate. L-Histidinol phosphate + 2-Oxoglutarate <=> 3-(Imidazol-4-yl)-2-oxopropyl phosphate + L-Glutamate (R03243, EC 2.6.1.9). Catalysed by histidinol-phosphate aminotransferase: Cyan10605_0895.
(8) L-Histidinol phosphate <=> L-Histidinol. Reaction R03013. No gene is listed for this step.
(9) L-Histidinol <=> L-Histidinal. L-Histidinol + NAD+ <=> L-Histidinal + NADH + H+ (R03012, EC 1.1.1.23). Catalysed by histidinol dehydrogenase: Cyan10605_2448.
(10) L-Histidinal <=> L-Histidine. L-Histidinal + H2O + NAD+ <=> L-Histidine + NADH + H+ (R01163, EC 1.1.1.23). Catalysed by histidinol dehydrogenase: Cyan10605_2448.

Reaction sequence 15 (genes listed for only part of it)
(1) Chorismate <=> Isochorismate (R01717, EC 5.4.4.2). Catalysed by menaquinone-specific isochorismate synthase: Cyan10605_0457.
(2) Isochorismate <=> 2-Succinyl-5-enolpyruvyl-6-hydroxy-3-cyclohexene-1-carboxylate. Isochorismate + 2-Oxoglutarate <=> 2-Succinyl-5-enolpyruvyl-6-hydroxy-3-cyclohexene-1-carboxylate + CO2 (R08165, EC 2.2.1.9). Catalysed by 2-succinyl-5-enolpyruvyl-6-hydroxy-3-cyclohexene-1-carboxylate synthase: Cyan10605_1488.
(3) 2-Succinyl-5-enolpyruvyl-6-hydroxy-3-cyclohexene-1-carboxylate <=> (1R,6R)-6-Hydroxy-2-succinylcyclohexa-2,4-diene-1-carboxylate. Reaction R08166. No gene is listed for this step.
(4) (1R,6R)-6-Hydroxy-2-succinylcyclohexa-2,4-diene-1-carboxylate <=> 2-Succinylbenzoate. 2-Succinylbenzoate + H2O <=> (1R,6R)-6-Hydroxy-2-succinylcyclohexa-2,4-diene-1-carboxylate (R04031, EC 4.2.1.113). Catalysed by o-succinylbenzoate synthase: Cyan10605_0602.
(5) 2-Succinylbenzoate <=> 2-Succinylbenzoyl-CoA. ATP + 2-Succinylbenzoate + CoA <=> AMP + Diphosphate + 2-Succinylbenzoyl-CoA (R04030, EC 6.2.1.26). Catalysed by o-succinylbenzoate---CoA ligase: Cyan10605_0326.
(6) 2-Succinylbenzoyl-CoA <=> 1,4-Dihydroxy-2-naphthoyl-CoA. 2-Succinylbenzoyl-CoA <=> 1,4-Dihydroxy-2-naphthoyl-CoA + H2O (R07263, EC 4.1.3.36). Catalysed by naphthoate synthase: Cyan10605_1332.
(7) 1,4-Dihydroxy-2-naphthoyl-CoA <=> 1,4-Dihydroxy-2-naphthoate. 1,4-Dihydroxy-2-naphthoyl-CoA + H2O <=> 1,4-Dihydroxy-2-naphthoate + CoA (R07262, EC 3.1.2.28). Catalysed by 1,4-dihydroxy-2-naphthoyl-CoA hydrolase: Cyan10605_0450.
(8) 1,4-Dihydroxy-2-naphthoate => 2-Carboxy-1,4-naphthoquinone. Reaction R12254. No gene is listed for this step.
(9) 2-Carboxy-1,4-naphthoquinone + Phytyl diphosphate <=> 2-Phytyl-1,4-naphthoquinone. Phytyl diphosphate + 2-Carboxy-1,4-naphthoquinone <=> 2-Phytyl-1,4-naphthoquinone + Diphosphate + CO2 (R12255, EC 2.5.1.130). Catalysed by 2-carboxy-1,4-naphthoquinone phytyltransferase: Cyan10605_0455.
(10) 2-Phytyl-1,4-naphthoquinone <=> Demethylphylloquinol. 2-Phytyl-1,4-naphthoquinone + NADPH + H+ <=> Demethylphylloquinol + NADP+ (R11061, EC 1.6.5.12). Catalysed by demethylphylloquinone reductase: Cyan10605_3058.
(11) Demethylphylloquinol <=> Phylloquinol. Demethylphylloquinol + S-Adenosyl-L-methionine <=> Phylloquinol + S-Adenosyl-L-homocysteine (R04994, EC 2.1.1.329). Catalysed by demethylphylloquinol methyltransferase: Cyan10605_0543.

This pathway is Biosynthesis of secondary metabolites - Cyanobacterium aponinum.
KEGG pathway can01110
Class: Pathway map
